One subsystem of AGORA2 Clostridium perfringens E str JGS1987, a genome-scale metabolic model of Clostridium perfringens E str JGS1987, version 2.01: 23 reactions and 33 genes.

reaction | equation | compartment | EC | gene rule | PMID
Carbamoyl-Phosphate Synthase (Glutamine-Hydrolysing) | 2 ATP + L-glutamine + H2O + Bicarbonate => 2 ADP + Carbamoyl phosphate + L-glutamate + 2 H+ + phosphate | cytosol | 6.3.5.5 | AC3_RS07675 and AC3_RS07680 | -
aspartate carbamoyltransferase | L-aspartate + Carbamoyl phosphate => N-Carbamoyl-L-aspartate + H+ + phosphate | cytosol | 2.1.3.2 | pyrB [WP_003453538.1] or AC3_RS05510 or WP_003453553.1 | -
Dihydroorotase | (S)-dihydroorotate + H2O <=> N-Carbamoyl-L-aspartate + H+ | cytosol | 3.5.2.3 | WP_003462558.1 or AC3_RS05500 | -
CTP Synthase (Glutamine) | ATP + L-glutamine + H2O + UTP => ADP + CTP + L-glutamate + 2 H+ + phosphate | cytosol | 6.3.4.2 | AC3_RS06255 or (WP_003461602.1 or AC3_RS01870) | -
dihydoorotic acid dehydrogenase (quinone8) | (S)-dihydroorotate + Ubiquinone-8 => Orotate + Ubiquinol-8 | cytosol | 1.3.5.2 | ((I6G60_RS09550 [WP_003462569.1] or AC3_RS05490) and AC3_RS05485) or (I6G60_RS07565 [WP_003464496.1] or I6G60_RS09555 [WP_003462564.1]) | -
Orotidine-5-phosphate pyrophosphate phosphoribosyltransferase | Orotate + 5-Phospho-alpha-D-ribose 1-diphosphate => Orotidine 5-phosphate + Diphosphate | cytosol | 2.4.2.10 | (AC3_RS05480 or pyrE [WP_003456665.1]) or (WP_003461637.1 or AC3_RS01915) | -
Orotidine-5-Phosphate Decarboxylase | H+ + Orotidine 5-phosphate => CO2 + UMP | cytosol | 4.1.1.23 | WP_003453549.1 or AC3_RS05495 | -
dihydroorotic acid (menaquinone-8) | (S)-dihydroorotate + Menaquinone 8 => Menaquinol 8 + Orotate | cytosol | 1.3.5.2 | ((AC3_RS05490 or I6G60_RS09550 [WP_003462569.1]) and AC3_RS05485) or (I6G60_RS07565 [WP_003464496.1] or I6G60_RS09555 [WP_003462564.1]) | -
Uridine Kinase (ATP:Uridine) | ATP + Uridine => ADP + H+ + UMP | cytosol | 2.7.1.213, 2.7.1.48 | AC3_RS17555 or (AC3_RS16205 or udk [WP_003459577.1]) or AC3_RS03620 | -
cytidine kinase (dCTP:Cytidine) | Cytidine + dCTP => CMP + dCDP + H+ | cytosol | 2.7.1.48 | AC3_RS17555 or AC3_RS03620 | -
cytidine kinase (dUTP:Cytidine) | Cytidine + dUTP => CMP + dUDP + H+ | cytosol | 2.7.1.48 | AC3_RS17555 or AC3_RS03620 | -
cytidine kinase (dATP:Cytidine) | Cytidine + dATP => CMP + dADP + H+ | cytosol | 2.7.1.48 | AC3_RS17555 or AC3_RS03620 | -
cytidine kinase (dGTP:Cytidine) | Cytidine + dGTP => CMP + dGDP + H+ | cytosol | 2.7.1.48 | AC3_RS17555 or AC3_RS03620 | -
cytidine kinase (dTTP:Cytidine) | Cytidine + dTTP => CMP + dTDP + H+ | cytosol | 2.7.1.48 | AC3_RS17555 or AC3_RS03620 | -
uridine kinase (GTP:Uridine) | GTP + Uridine => GDP + H+ + UMP | cytosol | 2.7.1.48 | AC3_RS17555 or (AC3_RS16205 or udk [WP_003459577.1]) or AC3_RS03620 | -
uridine kinase (ITP:Uridine) | ITP(3-) + Uridine => H+ + IDP(3-) + UMP | cytosol | 2.7.1.48 | AC3_RS17555 or (udk [WP_003459577.1] or AC3_RS16205) or AC3_RS03620 | -
uridine kinase (UTP:Uridine) | Uridine + UTP => H+ + UDP + UMP | cytosol | 2.7.1.48 | AC3_RS17555 or AC3_RS03620 | -
uridine kinase (dCTP:Uridine) | dCTP + Uridine => dCDP + H+ + UMP | cytosol | 2.7.1.48 | AC3_RS17555 or AC3_RS03620 | -
uridine kinase (dUTP:Uridine) | dUTP + Uridine => dUDP + H+ + UMP | cytosol | 2.7.1.48 | AC3_RS17555 or AC3_RS03620 | -
uridine kinase (dATP:Uridine) | dATP + Uridine => dADP + H+ + UMP | cytosol | 2.7.1.48 | AC3_RS17555 or AC3_RS03620 | -
uridine kinase (dGTP:Uridine) | dGTP + Uridine => dGDP + H+ + UMP | cytosol | 2.7.1.48 | AC3_RS17555 or AC3_RS03620 | -
uridine kinase (dTTP:Uridine) | dTTP + Uridine => dTDP + H+ + UMP | cytosol | 2.7.1.48 | AC3_RS17555 or AC3_RS03620 | -
yUMP synthetase | alpha-D-Ribose 5-phosphate + uracil <=> H2O + Pseudouridine 5-phosphate | cytosol | 4.2.1.70 | (AC3_RS15870 and (AC3_RS04495 or truA [WP_003448403.1] or AC3_RS18580)) or (unknown gene and AC3_RS05645 and unknown gene and AC3_RS15730 and AC3_RS03915 and AC3_RS08880) | -

Genes: pyrB, AC3_RS05510, WP_003453553.1, AC3_RS07675, AC3_RS07680, AC3_RS06255, WP_003461602.1, AC3_RS01870, I6G60_RS09550, AC3_RS05490, AC3_RS05485, I6G60_RS07565, I6G60_RS09555, WP_003462558.1, AC3_RS05500, WP_003453549.1, AC3_RS05495, AC3_RS05480, pyrE, WP_003461637.1, AC3_RS01915, AC3_RS17555, AC3_RS16205, udk, AC3_RS03620, AC3_RS15870, AC3_RS04495, truA, AC3_RS18580, AC3_RS05645, AC3_RS15730, AC3_RS03915, AC3_RS08880

Subsystem: Pyrimidine synthesis